One subsystem of Path2Models BMID000000142514, a genome-scale metabolic model of Corynebacterium pseudotuberculosis 267: 44 reactions and 5 genes.
The model assigns no subsystems; reactions are grouped by the KEGG pathway of their KEGG reaction, so a group may be only a fragment of its pathway. Arrows are two-way because the pipeline did not curate directions.

1. acetyl-CoA:[acyl-carrier-protein] S-acetyltransferase, EC 2.3.1.179, 2.3.1.180, 2.3.1.38, 2.3.1.41, 2.3.1.85, 2.3.1.86
   CoA + acetyl-[acyl-carrier protein] <-> acetyl-CoA(4-) + holo-[acyl-carrier protein]  (intracellular)
   Genes: Cp267_1711

2. Acyl-[acyl-carrier-protein]:malonyl-[acyl-carrier-protein] C-acyltransferase (decarboxylating), EC 2.3.1.179, 2.3.1.180, 2.3.1.41, 2.3.1.85, 2.3.1.86
   acetyl-[acyl-carrier protein] + carboxyacetyl-[acyl-carrier protein] <-> acetoacetyl-[acyl-carrier protein] + CO(2) + holo-[acyl-carrier protein]  (intracellular)
   Genes: Cp267_1711

3. butyryl-[acyl-carrier protein]:malonyl-[acyl-carrier-protein] C-acyltransferase (decarboxylating), EC 2.3.1.179, 2.3.1.180, 2.3.1.41, 2.3.1.85, 2.3.1.86
   CO(2) + 3-Oxohexanoyl-[acp] + holo-[acyl-carrier protein] <-> carboxyacetyl-[acyl-carrier protein] + Butyryl-[acp]  (intracellular)
   Genes: Cp267_1711

4. Butyryl-[acyl-carrier protein]:malonyl-CoA C-acyltransferase(decarboxylating, oxoacyl- and enoyl-reducing), EC 1.3.1.9, 2.3.1.86
   H(+) + NADH(2-) + But-2-enoyl-[acyl-carrier protein] <-> Butyryl-[acp] + NAD(+)  (intracellular)
   Genes: Cp267_1711

5. Butyryl-[acyl-carrier protein]:malonyl-CoA C-acyltransferase(decarboxylating, oxoacyl- and enoyl-reducing and thioester-hydrolysing), EC 1.3.1.10
   H(+) + But-2-enoyl-[acyl-carrier protein] + NADPH <-> Butyryl-[acp] + NADP(+)  (intracellular)
   Genes: Cp267_1711

6. (3R)-3-Hydroxybutanoyl-[acyl-carrier protein]:NADP+ oxidoreductase, EC 1.1.1.100, 2.3.1.85, 2.3.1.86
   H(+) + acetoacetyl-[acyl-carrier protein] + NADPH <-> NADP(+) + (3R)-3-Hydroxybutanoyl-[acyl-carrier protein]  (intracellular)
   Genes: Cp267_1711

7. (3R)-3-Hydroxybutanoyl-[acyl-carrier-protein] hydro-lyase, EC 4.2.1.58, 4.2.1.59
   H2O + But-2-enoyl-[acyl-carrier protein] <-> (3R)-3-Hydroxybutanoyl-[acyl-carrier protein]  (intracellular)
   Genes: Cp267_1711

8. (3R)-3-Hydroxyhexanoyl-[acyl-carrier-protein]:NADP+ oxidoreductase, EC 1.1.1.100, 2.3.1.85, 2.3.1.86
   H(+) + 3-Oxohexanoyl-[acp] + NADPH <-> (R)-3-Hydroxyhexanoyl-[acp] + NADP(+)  (intracellular)
   Genes: Cp267_1711

9. (3R)-3-Hydroxybutanoyl-[acyl-carrier-protein] hydro-lyase, EC 2.3.1.85, 2.3.1.86, 4.2.1.58, 4.2.1.59
   H2O + trans-Hex-2-enoyl-[acp] <-> (R)-3-Hydroxyhexanoyl-[acp]  (intracellular)
   Genes: Cp267_1711

10. (3R)-3-Hydroxyoctanoyl-[acyl-carrier-protein]:NADP+ oxidoreductase, EC 1.1.1.100, 2.3.1.85, 2.3.1.86
   H(+) + 3-Oxooctanoyl-[acp] + NADPH <-> (3R)-3-Hydroxyoctanoyl-[acyl-carrier protein] + NADP(+)  (intracellular)
   Genes: Cp267_1711

11. (3R)-3-Hydroxybutanoyl-[acyl-carrier-protein] hydro-lyase, EC 2.3.1.85, 2.3.1.86, 4.2.1.58, 4.2.1.59, 4.2.1.61
   H2O + trans-Oct-2-enoyl-[acp] <-> (3R)-3-Hydroxyoctanoyl-[acyl-carrier protein]  (intracellular)
   Genes: Cp267_1711

12. (3R)-3-Hydroxydecanoyl-[acyl-carrier-protein]:NADP+ oxidoreductase, EC 1.1.1.100, 2.3.1.85, 2.3.1.86
   H(+) + 3-Oxodecanoyl-[acp] + NADPH <-> (3R)-3-Hydroxydecanoyl-[acyl-carrier protein] + NADP(+)  (intracellular)
   Genes: Cp267_1711

13. (3R)-3-Hydroxybutanoyl-[acyl-carrier-protein] hydro-lyase, EC 2.3.1.85, 2.3.1.86, 4.2.1.58, 4.2.1.59, 4.2.1.60, 4.2.1.61
   H2O + trans-Dec-2-enoyl-[acp] <-> (3R)-3-Hydroxydecanoyl-[acyl-carrier protein]  (intracellular)
   Genes: Cp267_1711

14. (3R)-3-Hydroxytetradecanoyl-[acyl-carrier-protein]:NADP+ oxidoreductase, EC 1.1.1.100, 2.3.1.85, 2.3.1.86
   H(+) + 3-Oxotetradecanoyl-[acp] + NADPH <-> (3R)-3-Hydroxytetradecanoyl-[acyl-carrier protein] + NADP(+)  (intracellular)
   Genes: Cp267_1711

15. (3R)-3-Hydroxypalmitoyl-[acyl-carrier-protein] hydro-lyase, EC 2.3.1.85, 2.3.1.86, 4.2.1.59, 4.2.1.61
   H2O + trans-Tetradec-2-enoyl-[acp] <-> (3R)-3-Hydroxytetradecanoyl-[acyl-carrier protein]  (intracellular)
   Genes: Cp267_1711

16. (3R)-3-Hydroxypalmitoyl-[acyl-carrier-protein]:NADP+ oxidoreductase, EC 1.1.1.100, 2.3.1.85, 2.3.1.86
   H(+) + 3-oxopalmitoyl-[acyl-carrier protein] + NADPH <-> (3R)-3-Hydroxypalmitoyl-[acyl-carrier protein] + NADP(+)  (intracellular)
   Genes: Cp267_1711

17. (3R)-3-Hydroxypalmitoyl-[acyl-carrier-protein] hydro-lyase, EC 2.3.1.85, 2.3.1.86, 4.2.1.59, 4.2.1.61
   H2O + trans-Hexadec-2-enoyl-[acp] <-> (3R)-3-Hydroxypalmitoyl-[acyl-carrier protein]  (intracellular)
   Genes: Cp267_1711

18. (3R)-3-Hydroxydodecanoyl-[acyl-carrier-protein]:NADP+ oxidoreductase, EC 1.1.1.100, 2.3.1.85, 2.3.1.86
   H(+) + 3-Oxododecanoyl-[acp] + NADPH <-> (R)-3-Hydroxydodecanoyl-[acp] + NADP(+)  (intracellular)
   Genes: Cp267_1711

19. (3R)-3-Hydroxybutanoyl-[acyl-carrier-protein] hydro-lyase, EC 2.3.1.85, 2.3.1.86, 4.2.1.58, 4.2.1.59, 4.2.1.60, 4.2.1.61
   H2O + trans-Dodec-2-enoyl-[acp] <-> (R)-3-Hydroxydodecanoyl-[acp]  (intracellular)
   Genes: Cp267_1711

20. R07763, EC 1.1.1.100
   H(+) + 3-Oxostearoyl-[acp] + NADPH <-> 3-Hydroxyoctadecanoyl-[acp] + NADP(+)  (intracellular)
   Genes: Cp267_1711

21. R07764, EC 4.2.1.134
   H2O + (2E)-Octadecenoyl-[acp] <-> 3-Hydroxyoctadecanoyl-[acp]  (intracellular)
   Genes: Cp267_1711

22. Hexadecanoyl-[acyl-carrier protein:malonyl-CoA C-acyltransferase(decarboxylating, oxoacyl- and enoyl-reducing and thioester-hydrolysing), EC 1.3.1.10, 2.3.1.85
   H(+) + trans-Hexadec-2-enoyl-[acp] + NADPH <-> NADP(+) + palmitoyl-[acyl-carrier protein]  (intracellular)
   Genes: Cp267_1711

23. Hexadecanoyl-[acyl-carrier protein]:malonyl-CoA C-acyltransferase(decarboxylating, oxoacyl- and enoyl-reducing), EC 1.3.1.9, 2.3.1.86
   H(+) + NADH(2-) + trans-Hexadec-2-enoyl-[acp] <-> NAD(+) + palmitoyl-[acyl-carrier protein]  (intracellular)
   Genes: Cp267_1711

24. R07762, EC 2.3.1.179, 2.3.1.199, 2.3.1.41
   CO(2) + 3-Oxostearoyl-[acp] + holo-[acyl-carrier protein] <-> carboxyacetyl-[acyl-carrier protein] + palmitoyl-[acyl-carrier protein]  (intracellular)
   Genes: Cp267_1711

25. Oleoyl-[acyl-carrier protein] hydrolase, EC 2.3.1.85, 3.1.2.14
   H2O + palmitoyl-[acyl-carrier protein] <-> H(+) + palmitate + holo-[acyl-carrier protein]  (intracellular)
   Genes: Cp267_1711

26. hexanoyl-[acyl-carrier protein]:malonyl-[acyl-carrier-protein] C-acyltransferase (decarboxylating), EC 2.3.1.179, 2.3.1.180, 2.3.1.41, 2.3.1.85, 2.3.1.86
   CO(2) + 3-Oxooctanoyl-[acp] + holo-[acyl-carrier protein] <-> carboxyacetyl-[acyl-carrier protein] + Hexanoyl-[acp]  (intracellular)
   Genes: Cp267_1711

27. Hexanoyl-[acyl-carrier protein]:malonyl-CoA C-acyltransferase(decarboxylating, oxoacyl- and enoyl-reducing), EC 1.3.1.9, 2.3.1.86
   H(+) + NADH(2-) + trans-Hex-2-enoyl-[acp] <-> Hexanoyl-[acp] + NAD(+)  (intracellular)
   Genes: Cp267_1711

28. Hexanoyl-[acyl-carrier protein]:oxoacyl- and enoyl-reducing and thioester-hydrolysing), EC 1.3.1.10, 2.3.1.85
   H(+) + trans-Hex-2-enoyl-[acp] + NADPH <-> Hexanoyl-[acp] + NADP(+)  (intracellular)
   Genes: Cp267_1711

29. Tetradecanoyl-[acyl-carrier protein]:malonyl-CoA C-acyltransferase(decarboxylating, oxoacyl- and enoyl-reducing and thioester-hydrolysing), EC 1.3.1.10, 2.3.1.85
   H(+) + trans-Tetradec-2-enoyl-[acp] + NADPH <-> NADP(+) + myristoyl-[acyl-carrier protein]  (intracellular)
   Genes: Cp267_1711

30. Tetradecanoyl-[acyl-carrier protein]:malonyl-[acyl-carrier-protein] C-acyltransferase (decarboxylating), EC 2.3.1.179, 2.3.1.180, 2.3.1.41, 2.3.1.85, 2.3.1.86
   CO(2) + 3-oxopalmitoyl-[acyl-carrier protein] + holo-[acyl-carrier protein] <-> carboxyacetyl-[acyl-carrier protein] + myristoyl-[acyl-carrier protein]  (intracellular)
   Genes: Cp267_1711

31. Octanoyl-[acyl-carrier protein]:malonyl-[acyl-carrier-protein] C-acyltransferase (decarboxylating), EC 2.3.1.179, 2.3.1.180, 2.3.1.41, 2.3.1.85, 2.3.1.86
   CO(2) + 3-Oxodecanoyl-[acp] + holo-[acyl-carrier protein] <-> carboxyacetyl-[acyl-carrier protein] + octanoyl-[acyl-carrier protein]  (intracellular)
   Genes: Cp267_1711

32. Decanoyl-[acyl-carrier protein]:malonyl-[acyl-carrier-protein] C-acyltransferase (decarboxylating), EC 2.3.1.179, 2.3.1.180, 2.3.1.41, 2.3.1.85, 2.3.1.86
   CO(2) + 3-Oxododecanoyl-[acp] + holo-[acyl-carrier protein] <-> decanoyl-[acyl-carrier protein] + carboxyacetyl-[acyl-carrier protein]  (intracellular)
   Genes: Cp267_1711

33. Decanoyl-[acyl-carrier protein]:malonyl-CoA C-acyltransferase(decarboxylating, oxoacyl- and enoyl-reducing), EC 1.3.1.9, 2.3.1.86
   H(+) + NADH(2-) + trans-Dec-2-enoyl-[acp] <-> decanoyl-[acyl-carrier protein] + NAD(+)  (intracellular)
   Genes: Cp267_1711

34. Decanoyl-[acyl-carrier protein]:malonyl-CoA C-acyltransferase(decarboxylating, oxoacyl- and enoyl-reducing and thioester-hydrolysing), EC 1.3.1.10, 2.3.1.85
   H(+) + trans-Dec-2-enoyl-[acp] + NADPH <-> decanoyl-[acyl-carrier protein] + NADP(+)  (intracellular)
   Genes: Cp267_1711

35. Dodecanoyl-[acyl-carrier protein]: malonyl-CoA C-acyltransferase(decarboxylating, oxoacyl- and enoyl-reducing and thioester-hydrolysing), EC 1.3.1.10, 2.3.1.85
   H(+) + trans-Dodec-2-enoyl-[acp] + NADPH <-> NADP(+) + a dodecanoyl-[acp]  (intracellular)
   Genes: Cp267_1711

36. dodecanoyl-[acyl-carrier-protein]:malonyl-[acyl-carrier-protein] C-acyltransferase (decarboxylating), EC 2.3.1.179, 2.3.1.180, 2.3.1.41, 2.3.1.85, 2.3.1.86
   CO(2) + 3-Oxotetradecanoyl-[acp] + holo-[acyl-carrier protein] <-> carboxyacetyl-[acyl-carrier protein] + a dodecanoyl-[acp]  (intracellular)
   Genes: Cp267_1711

37. Dodecanoyl-[acyl-carrier protein]:malonyl-CoA C-acyltransferase(decarboxylating, oxoacyl- and enoyl-reducing), EC 1.3.1.9, 2.3.1.86
   H(+) + NADH(2-) + trans-Dodec-2-enoyl-[acp] <-> a dodecanoyl-[acp] + NAD(+)  (intracellular)
   Genes: Cp267_1711

38. Octanoyl-[acyl-carrier protein]:malonyl-CoA C-acyltransferase(decarboxylating, oxoacyl- and enoyl-reducing), EC 1.3.1.9, 2.3.1.86
   H(+) + NADH(2-) + trans-Oct-2-enoyl-[acp] <-> NAD(+) + octanoyl-[acyl-carrier protein]  (intracellular)
   Genes: Cp267_1711

39. Tetradecanoyl-[acyl-carrier protein]:malonyl-CoA C-acyltransferase(decarboxylating, oxoacyl- and enoyl-reducing), EC 1.3.1.9, 2.3.1.86
   H(+) + NADH(2-) + trans-Tetradec-2-enoyl-[acp] <-> myristoyl-[acyl-carrier protein] + NAD(+)  (intracellular)
   Genes: Cp267_1711

40. R07765, EC 1.3.1.93
   H(+) + NADH(2-) + (2E)-Octadecenoyl-[acp] <-> Octadecanoyl-[acyl-carrier protein] + NAD(+)  (intracellular)
   Genes: Cp267_1711

41. R08163, EC 3.1.2.14
   stearate + holo-[acyl-carrier protein] <-> Octadecanoyl-[acyl-carrier protein] + H2O  (intracellular)
   Genes: Cp267_1711

42. Octanoyl-[acyl-carrier protein]:malonyl-CoA C-acyltransferase(decarboxylating, oxoacyl- and enoyl-reducing and thioester-hydrolysing), EC 1.3.1.10, 2.3.1.85
   H(+) + trans-Oct-2-enoyl-[acp] + NADPH <-> NADP(+) + octanoyl-[acyl-carrier protein]  (intracellular)
   Genes: Cp267_1711

43. Palmitate:CoA ligase (AMP-forming), EC 6.2.1.12, 6.2.1.3
   diphosphate(3-) + AMP + palmitoyl-CoA <-> palmitate + CoA + ATP  (intracellular)
   Genes: Cp267_0270 or Cp267_1597

44. Acetyl-CoA:carbon-dioxide ligase (ADP-forming), EC 6.4.1.2
   H(+) + malonyl-CoA(5-) + ADP + phosphate <-> acetyl-CoA(4-) + ATP + bicarbonate  (intracellular)
   Genes: Cp267_0634 or Cp267_0497

Genes: Cp267_1711, Cp267_0270, Cp267_1597, Cp267_0634, Cp267_0497

Subsystem: Fatty acid biosynthesis